Nostoc-punctiforme (paromita98/RECONSTRUCTION-OF-GENOME-SCALE-METABOLIC-MODEL): adenine and adenosine salvage I
Organism: Nostoc punctiforme
15 reactions and 1 gene.

- Phosphate + Adenosine <=> Adenine + Ribose 1-phosphate in the cytosol. Adenosine:phosphate alpha-D-ribosyltransferase (EC 2.4.2.1), encoded by NC_010628_1_89996_89238.
- PRPP + Adenine => PPi + H+ + AMP in the cytosol. AMP:diphosphate phospho-D-ribosyltransferase (EC 2.4.2.7), no gene assigned.
- Phosphate + Deoxyadenosine <=> Adenine + deoxyribose-1-phosphate in the cytosol. Deoxyadenosine:orthophosphate ribosyltransferase (EC 2.4.2.1), encoded by NC_010628_1_89996_89238.
- Phosphate + Deoxyguanosine <=> Guanine + deoxyribose-1-phosphate in the cytosol. Deoxyguanosine:orthophosphate ribosyltransferase (EC 2.4.2.1), encoded by NC_010628_1_89996_89238.
- PRPP + Guanine => PPi + H+ + GMP in the cytosol. GMP:diphosphate 5-phospho-alpha-D-ribosyltransferase (EC 2.4.2.7), no gene assigned.
- Phosphate + Guanosine <=> Ribose 1-phosphate + Guanine in the cytosol. guanosine:phosphate alpha-D-ribosyltransferase (EC 2.4.2.1), encoded by NC_010628_1_89996_89238.
- Phosphate + Inosine <=> Ribose 1-phosphate + HYXN in the cytosol. inosine:phosphate alpha-D-ribosyltransferase (EC 2.4.2.1), encoded by NC_010628_1_89996_89238.
- Phosphate + Deoxyinosine <=> HYXN + deoxyribose-1-phosphate in the cytosol. Deoxyinosine:orthophosphate ribosyltransferase (EC 2.4.2.1), encoded by NC_010628_1_89996_89238.
- Phosphate + Deoxyuridine <=> Uracil + deoxyribose-1-phosphate in the cytosol. deoxyuridine:orthophosphate 2-deoxy-D-ribosyltransferase (EC 2.4.2.1), encoded by NC_010628_1_89996_89238.
- Phosphate + Nebularine <=> Ribose 1-phosphate + Purine in the cytosol. purine-nucleoside:phosphate ribosyltransferase (EC 2.4.2.1), encoded by NC_010628_1_89996_89238.
- Phosphate + N-Ribosylnicotinamide => H+ + Ribose 1-phosphate + Nicotinamide in the cytosol. N-Ribosylnicotinamide:orthophosphate ribosyltransferase (EC 2.4.2.1), encoded by NC_010628_1_89996_89238.
- Phosphate + Nicotinate D-ribonucleoside => H+ + Ribose 1-phosphate + Niacin in the cytosol. Nicotinate D-ribonucleoside:orthophosphate ribosyltransferase (EC 2.4.2.1), encoded by NC_010628_1_89996_89238.
- Phosphate + Xanthosine => Ribose 1-phosphate + XAN in the cytosol. Xanthosine:orthophosphate ribosyltransferase (EC 2.4.2.1), encoded by NC_010628_1_89996_89238.
- PRPP + 5-Amino-4-imidazolecarboxyamide => PPi + H+ + AICAR in the cytosol. 1-(5'-Phosphoribosyl)-5-amino-4-imidazolecarboxamide:pyrophosphate phosphoribosyltransferase (EC 2.4.2.7), no gene assigned.
- PPi + H+ + AICAR <=> PRPP + C04051 in the cytosol. adenine phosphoribosyltransferase (EC 2.4.2.7), no gene assigned.